Pathway: Ubiquinone and other terpenoid-quinone biosynthesis - Yersinia pseudotuberculosis PA3606
KEGG pathway ypf00130
Organism: Yersinia pseudotuberculosis PA3606 (Prokaryotes > Bacteria > Enterobacteria > Yersinia)
Genes are placed on KEGG's reference pathway by orthology. The organism may not use every step.
Class: Metabolism > Metabolism of cofactors and vitamins

Menaquinone biosynthesis, chorismate (+ polyprenyl-PP) => menaquinol (module M00116, complete in this genome)
1. Chorismate <=> Isochorismate (R01717, EC 5.4.4.2). Catalysed by menaquinone-specific isochorismate synthase: menF (BZ19_1923).
2. Isochorismate => 2-Succinyl-5-enolpyruvyl-6-hydroxy-3-cyclohexene-1-carboxylate. Isochorismate + 2-Oxoglutarate <=> 2-Succinyl-5-enolpyruvyl-6-hydroxy-3-cyclohexene-1-carboxylate + CO2 (R08165, EC 2.2.1.9). Catalysed by 2-succinyl-5-enolpyruvyl-6-hydroxy-3-cyclohexene-1-carboxylate synthase: menD (BZ19_1922).
3. 2-Succinyl-5-enolpyruvyl-6-hydroxy-3-cyclohexene-1-carboxylate => (1R,6R)-6-Hydroxy-2-succinylcyclohexa-2,4-diene-1-carboxylate. 2-Succinyl-5-enolpyruvyl-6-hydroxy-3-cyclohexene-1-carboxylate <=> (1R,6R)-6-Hydroxy-2-succinylcyclohexa-2,4-diene-1-carboxylate + Pyruvate (R08166, EC 4.2.99.20). Catalysed by 2-succinyl-6-hydroxy-2,4-cyclohexadiene-1-carboxylate synthase: menH (BZ19_1921).
4. (1R,6R)-6-Hydroxy-2-succinylcyclohexa-2,4-diene-1-carboxylate => 2-Succinylbenzoate. 2-Succinylbenzoate + H2O <=> (1R,6R)-6-Hydroxy-2-succinylcyclohexa-2,4-diene-1-carboxylate (R04031, EC 4.2.1.113). Catalysed by o-succinylbenzoate synthase: menC (BZ19_1919).
5. 2-Succinylbenzoate => 2-Succinylbenzoyl-CoA. ATP + 2-Succinylbenzoate + CoA <=> AMP + Diphosphate + 2-Succinylbenzoyl-CoA (R04030, EC 6.2.1.26). Catalysed by o-succinylbenzoate---CoA ligase: menE (BZ19_1918).
6. 2-Succinylbenzoyl-CoA <=> 1,4-Dihydroxy-2-naphthoyl-CoA. 2-Succinylbenzoyl-CoA <=> 1,4-Dihydroxy-2-naphthoyl-CoA + H2O (R07263, EC 4.1.3.36). Catalysed by naphthoate synthase: menB (BZ19_1920).
7. 1,4-Dihydroxy-2-naphthoyl-CoA => 1,4-Dihydroxy-2-naphthoate. 1,4-Dihydroxy-2-naphthoyl-CoA + H2O <=> 1,4-Dihydroxy-2-naphthoate + CoA (R07262, EC 3.1.2.28). Catalysed by 1,4-dihydroxy-2-naphthoyl-CoA hydrolase: BZ19_1681.
8. 1,4-Dihydroxy-2-naphthoate + all-trans-Polyprenyl diphosphate => Demethylmenaquinol. all-trans-Polyprenyl diphosphate + 1,4-Dihydroxy-2-naphthoate <=> Demethylmenaquinol + Diphosphate + CO2 (R10757, EC 2.5.1.74). Catalysed by 1,4-dihydroxy-2-naphthoate polyprenyltransferase: menA (BZ19_3556).
9. Demethylmenaquinol => Menaquinol. Demethylmenaquinol + S-Adenosyl-L-methionine <=> Menaquinol + S-Adenosyl-L-homocysteine (R09736, EC 2.1.1.163). Catalysed by demethylmenaquinone methyltransferase / 2-methoxy-6-polyprenyl-1,4-benzoquinol methylase: ubiE (BZ19_3715).

Ubiquinone biosynthesis, prokaryotes, chorismate (+ polyprenyl-PP) => ubiquinol (module M00117, complete in this genome)
1. Chorismate <=> 4-Hydroxybenzoate. 4-Hydroxybenzoate + Pyruvate <=> Chorismate (R01302, EC 4.1.3.40). Catalysed by chorismate lyase: BZ19_3837.
2. 4-Hydroxybenzoate + all-trans-Polyprenyl diphosphate => 4-Hydroxy-3-polyprenylbenzoate. all-trans-Polyprenyl diphosphate + 4-Hydroxybenzoate <=> 4-Hydroxy-3-polyprenylbenzoate + Diphosphate (R05000, EC 2.5.1.39). Catalysed by 4-hydroxybenzoate polyprenyltransferase: ubiA (BZ19_3838).
3. 4-Hydroxy-3-polyprenylbenzoate => 2-Polyprenylphenol. 2-Polyprenylphenol + CO2 <=> 4-Hydroxy-3-polyprenylbenzoate (R04985, EC 4.1.1.98). Catalysed by 4-hydroxy-3-polyprenylbenzoate decarboxylase: BZ19_3724; flavin prenyltransferase: BZ19_1971.
4. 2-Polyprenylphenol => 2-Polyprenyl-6-hydroxyphenol. 2-Polyprenylphenol + NADPH + H+ + Oxygen <=> 2-Polyprenyl-6-hydroxyphenol + NADP+ + H2O (R08768, EC 1.14.13.240). Catalysed by 2-polyprenylphenol 6-hydroxylase: BZ19_2529.
5. 2-Polyprenyl-6-hydroxyphenol => 2-Polyprenyl-6-methoxyphenol. 2-Polyprenyl-6-hydroxyphenol + S-Adenosyl-L-methionine <=> 2-Polyprenyl-6-methoxyphenol + S-Adenosyl-L-homocysteine (R08769, EC 2.1.1.222). Catalysed by 2-polyprenyl-6-hydroxyphenyl methylase / 3-demethylubiquinone-9 3-methyltransferase: ubiG (BZ19_653).
6. 2-Polyprenyl-6-methoxyphenol => 2-Methoxy-6-all-trans-polyprenyl-1,4-benzoquinol. 2-Polyprenyl-6-methoxyphenol + Oxygen <=> 2-Methoxy-6-all-trans-polyprenyl-1,4-benzoquinol + H2O (R12658, EC 1.14.13.-). Catalysed by 2-octaprenyl-6-methoxyphenol hydroxylase: ubiH (BZ19_2530).
7. 2-Methoxy-6-all-trans-polyprenyl-1,4-benzoquinol => 5-Methoxy-2-methyl-3-(all-trans-polyprenyl)benzene-1,4-diol. S-Adenosyl-L-methionine + 2-Methoxy-6-all-trans-polyprenyl-1,4-benzoquinol <=> S-Adenosyl-L-homocysteine + 5-Methoxy-2-methyl-3-(all-trans-polyprenyl)benzene-1,4-diol (R09737, EC 2.1.1.201). Catalysed by demethylmenaquinone methyltransferase / 2-methoxy-6-polyprenyl-1,4-benzoquinol methylase: ubiE.
8. 5-Methoxy-2-methyl-3-(all-trans-polyprenyl)benzene-1,4-diol => 3-Demethylubiquinol. 5-Methoxy-2-methyl-3-(all-trans-polyprenyl)benzene-1,4-diol + Reduced acceptor + Oxygen <=> 3-Demethylubiquinol + Acceptor + H2O (R12067, EC 1.14.99.60). Catalysed by 3-demethoxyubiquinol 3-hydroxylase: BZ19_497.
9. 3-Demethylubiquinol => Ubiquinol. S-Adenosyl-L-methionine + 3-Demethylubiquinol <=> S-Adenosyl-L-homocysteine + Ubiquinol (R12657, EC 2.1.1.64). Catalysed by 2-polyprenyl-6-hydroxyphenyl methylase / 3-demethylubiquinone-9 3-methyltransferase: ubiG.

Further reactions
- Phylloquinone => Phylloquinol. Phylloquinone + NADH + H+ <=> Phylloquinol + NAD+ (R03816, EC 1.6.5.2). Catalysed by NAD(P)H dehydrogenase (quinone): wrbA (BZ19_1156); NAD(P)H dehydrogenase (quinone): BZ19_1792.
- Links 2-Polyprenyl-3-methyl-6-methoxy-1,4-benzoquinone and 2-Polyprenyl-3-methyl-5-hydroxy-6-methoxy-1,4-benzoquinone. 2-Polyprenyl-3-methyl-6-methoxy-1,4-benzoquinone + Reduced acceptor + Oxygen <=> 2-Polyprenyl-3-methyl-5-hydroxy-6-methoxy-1,4-benzoquinone + Acceptor + H2O (R08775, EC 1.14.13.-). Catalysed by 3-demethoxyubiquinol 3-hydroxylase: BZ19_497.
- Menaquinone => Menaquinol. Menaquinone + H+ + NADH <=> Menaquinol + NAD+ (R02964, EC 1.6.5.2). Catalysed by NAD(P)H dehydrogenase (quinone): wrbA; NAD(P)H dehydrogenase (quinone): BZ19_1792.
- 2-Polyprenyl-6-methoxyphenol + Oxygen <=> 2-Polyprenyl-6-methoxy-1,4-benzoquinone + H2O (R08773, EC 1.14.13.-). Catalysed by 2-octaprenyl-6-methoxyphenol hydroxylase: ubiH.
- 2-Polyprenyl-6-methoxy-1,4-benzoquinone + S-Adenosyl-L-methionine <=> 2-Polyprenyl-3-methyl-6-methoxy-1,4-benzoquinone + S-Adenosyl-L-homocysteine (R08774). Catalysed by demethylmenaquinone methyltransferase / 2-methoxy-6-polyprenyl-1,4-benzoquinol methylase: ubiE.

Modules complete in this genome
- Menaquinone biosynthesis, chorismate (+ polyprenyl-PP) => menaquinol (M00116)
- Ubiquinone biosynthesis, prokaryotes, chorismate (+ polyprenyl-PP) => ubiquinol (M00117)
- Ubiquinone biosynthesis, O2-independent, prokaryotes, chorismate (+ polyprenyl-PP) => ubiquinol (M00989)
